Blood group biosynthesis in Homo sapiens
Subsystem of Generic genome-scale metabolic model of Homo sapiens (QuantitativeBiology/ai-hackathon-humangem), a genome-scale metabolic model of Homo sapiens. It holds 45 reactions and 20 genes.

reaction | equation | compartment | EC | gene rule | PMID
MAR08275: UDP-GlcNAc:betaGal beta-1,3-N-acetylglucosaminyltransferase (LacCer pool) | LacCer pool + UDP-N-acetylglucosamine => H+ + lc3Cer + UDP | Golgi apparatus | 2.4.1.206 | B3GNT5 | -
MAR08276: beta-1,3-galactosyltransferase (lc3Cer) | lc3Cer + UDP-galactose => H+ + lc4Cer + UDP | Golgi apparatus | 2.4.1.- | B3GALT5 | -
MAR08262: type 1 galactoside alpha-(1,2)-fucosyltransferase (GDP-L-fucose) | GDP-L-fucose + lc4Cer => GDP + H+ + type I H glycolipid | Golgi apparatus | 2.4.1.69 | FUT1 or FUT2 | -
MAR08263: type I H glycolipid to G00042 conversion | type I H glycolipid + UDP-N-acetyl-D-galactosamine => H+ + type I A glycolipid + UDP | Golgi apparatus | - | ABO | -
MAR08264: 3-galactosyl-N-acetylglucosaminide 4-alpha-L-fucosyltransferase (GDP-L-fucose) | GDP-L-fucose + type I A glycolipid => fucacgalfucgalacglcgalgluside heparan sulfate + GDP + H+ | Golgi apparatus | 2.4.1.65 | FUT5 or FUT6 or FUT3 | -
MAR08267: type I H glycolipid to type I B glycolipid conversion | type I H glycolipid + UDP-galactose => H+ + type I B glycolipid + UDP | Golgi apparatus | 2.4.1.40 | ABO | -
MAR08268: 3-galactosyl-N-acetylglucosaminide 4-alpha-L-fucosyltransferase (GDP-L-fucose) | GDP-L-fucose + type I B glycolipid => fucgalfucgalacglcgalgluside heparan sulfate + GDP + H+ | Golgi apparatus | 2.4.1.65 | FUT5 or FUT6 or FUT3 | -
MAR08271: 3-galactosyl-N-acetylglucosaminide 4-alpha-L-fucosyltransferase (GDP-L-fucose) | GDP-L-fucose + type I H glycolipid => GDP + H+ + Leb Glycolipid | Golgi apparatus | 2.4.1.65 | FUT3 or FUT5 | 12493760, 1977660, 7721776
MAR08318: N-acetyllactosaminide alpha-2,3-sialyltransferase (CMP-N-acetylneuraminate) | CMP-N-acetylneuraminate + lc4Cer => acngalacglcgalgluside heparan sulfate + CMP + H+ | Golgi apparatus | 2.4.3.6 | ST3GAL4 or ST3GAL3 | -
MAR08319: fucosyltransferase 3 (Lewis blood group) (acngalacglcgalgluside heparan sulfate) | acngalacglcgalgluside heparan sulfate + GDP-L-fucose => GDP + H+ + IV3Neu5Ac,III4Fuc-Lc4Cer | Golgi apparatus | 2.4.1.- | FUT3 | -
MAR08277: UDP-GlcNAc:betaGal beta-1,3-N-acetylglucosaminyltransferase (lc3Cer) | lc3Cer + UDP-galactose => H+ + lactoneotetraosylceramide + UDP | Golgi apparatus | 2.4.1.- | B3GNT3 | -
MAR08278: UDP-GlcNAc:betaGal beta-1,3-N-acetylglucosaminyltransferase (lactoneotetraosylceramide) | lactoneotetraosylceramide + UDP-N-acetylglucosamine => H+ + nLc5Cer + UDP | Golgi apparatus | 2.4.1.- | B3GNT2 | -
MAR00081: beta-1,4-galactosyltransferase (nLc5Cer) | nLc5Cer + UDP-galactose => H+ + nLc6Cer + UDP | Golgi apparatus | 2.4.1.- | B4GALT1 or B4GALT2 or B4GALT4 or B4GALT3 | 10072769
MAR08291: type 1 galactoside alpha-(1,2)-fucosyltransferase (GDP-L-fucose) | GDP-L-fucose + nLc6Cer => GDP + H+ + VI2Fuc-nLc6 | Golgi apparatus | 2.4.1.69 | FUT1 or FUT2 | -
MAR08292: UDP-N-acetyl-D-galactosamine to acgalfucgalacglcgal14acglcgalgluside... conversion | UDP-N-acetyl-D-galactosamine + VI2Fuc-nLc6 => acgalfucgalacglcgal14acglcgalgluside heparan sulfate + H+ + UDP | Golgi apparatus | 2.4.1.40 | ABO | -
MAR08293: UDP-GlcNAc:betaGal beta-1,3-N-acetylglucosaminyltransferase | acgalfucgalacglcgal14acglcgalgluside heparan sulfate + UDP-galactose => galacgalfucgalacglcgal14acglcgalgluside heparan sulfate + H+ + UDP | Golgi apparatus | 2.4.1.- | B3GNT3 | -
MAR08294: type 1 galactoside alpha-(1,2)-fucosyltransferase | galacgalfucgalacglcgal14acglcgalgluside heparan sulfate + GDP-L-fucose => fucgalacgalfucgalacglcgal14acglcgalgluside heparan sulfate + GDP + H+ | Golgi apparatus | 2.4.1.69 | FUT1 or FUT2 | -
MAR08295: fucgalacgalfucgalacglcgal14acglcgalglusi... to type IIIAb conversion | fucgalacgalfucgalacglcgal14acglcgalgluside heparan sulfate + UDP-N-acetyl-D-galactosamine => H+ + type IIIAb + UDP | Golgi apparatus | 2.4.1.40 | ABO | -
MAR08298: UDP-galactose to galfucgalacglcgal14acglcgalglus... conversion | UDP-galactose + VI2Fuc-nLc6 => G00083 + H+ + UDP | Golgi apparatus | 2.4.1.40 | ABO | -
MAR08330: fucosyltransferase (GDP-L-fucose) | GDP-L-fucose + VI2Fuc-nLc6 => fucfucgalacglcgal14acglcgalgluside heparan sulfate + GDP + H+ | Golgi apparatus | 2.4.1.- | FUT9 | -
MAR08331: fucosyltransferase (fucfucgalacglcgal14acglcgalgluside heparan sulfate) | fucfucgalacglcgal14acglcgalgluside heparan sulfate + GDP-L-fucose => fucfucfucgalacglcgal14acglcgalgluside heparan sulfate + GDP + H+ | Golgi apparatus | 2.4.1.- | FUT9 | -
MAR08305: UDP-GlcNAc:betaGal beta-1,3-N-acetylglucosaminyltransferase (nLc6Cer) | nLc6Cer + UDP-N-acetylglucosamine => H+ + nLc7Cer + UDP | Golgi apparatus | 2.4.1.149 | B3GNT2 | -
MAR08306: UDP-GlcNAc:betaGal beta-1,3-N-acetylglucosaminyltransferase (nLc7Cer) | nLc7Cer + UDP-galactose => H+ + nLc8Cer + UDP | Golgi apparatus | 2.4.1.- | B3GNT3 | -
MAR08307: fucosyltransferase (GDP-L-fucose) | GDP-L-fucose + nLc8Cer => fucgalacglc13galacglcgal14acglcgalgluside heparan sulfate + GDP + H+ | Golgi apparatus | 2.4.1.- | FUT9 | -
MAR08308: fucosyltransferase (fucgalacglc13galacglcgal14acglcgalgluside heparan sulfate) | fucgalacglc13galacglcgal14acglcgalgluside heparan sulfate + GDP-L-fucose => fucfucgalacglc13galacglcgal14acglcgalgluside heparan sulfate + GDP + H+ | Golgi apparatus | 2.4.1.- | FUT9 | -
MAR08309: fucosyltransferase | fucfucgalacglc13galacglcgal14acglcgalgluside heparan sulfate + GDP-L-fucose => fucfucfucgalacglc13galacglcgal14acglcgalgluside heparan sulfate + GDP + H+ | Golgi apparatus | 2.4.1.- | FUT9 | -
MAR08316: glucosaminyl (N-acetyl) transferase 2 (I blood group) (nLc6Cer) | nLc6Cer + UDP-N-acetylglucosamine => G00077 + H+ + UDP | Golgi apparatus | 2.4.1.150 | GCNT2 | -
MAR00082: beta-1,4-galactosyltransferase (G00077) | G00077 + UDP-galactose => H+ + iso-nLc8Cer + UDP | Golgi apparatus | 2.4.1.- | B4GALT1 or B4GALT2 or B4GALT3 or B4GALT4 | 9405390, 9792633
MAR01083: Galactoside 2-Alpha-L-Fucosyltransferase 1 | 2 GDP-L-fucose + iso-nLc8Cer => fucfucgalacglcgalacglcgal14acglcgalgluside heparan sulfate + 2 GDP + 2 H+ | Golgi apparatus | 2.4.1.69 | FUT1 | 2118655
MAR08302: ABO, alpha 1-3-N-acetylgalactosaminyltransferase and alpha 1-3-galactosyltransferase | fucfucgalacglcgalacglcgal14acglcgalgluside heparan sulfate + 2 UDP-galactose => galgalfucfucgalacglcgalacglcgal14acglcgalgluside heparan sulfate + 2 H+ + 2 UDP | Golgi apparatus | 2.4.1.40 | ABO | -
MAR08332: fucosyltransferase (GDP-L-fucose) | GDP-L-fucose + nLc6Cer => GDP + H+ + V3Fuc-nLc6Cer | Golgi apparatus | 2.4.1.- | FUT9 | -
MAR08333: fucosyltransferase (GDP-L-fucose) | GDP-L-fucose + V3Fuc-nLc6Cer => fucfuc132galacglcgal14acglcgalgluside heparan sulfate + GDP + H+ | Golgi apparatus | 2.4.1.- | FUT9 | -
MAR08334: fucosyltransferase (GDP-L-fucose) | GDP-L-fucose + nLc6Cer => GDP + H+ + III3Fuc-nLc6Cer | Golgi apparatus | 2.4.1.- | FUT9 | -
MAR08337: ST3 beta-galactoside alpha-2,3-sialyltransferase (CMP-N-acetylneuraminate) | CMP-N-acetylneuraminate + nLc6Cer => CMP + H+ + VI3NeuAc-nLc6Cer | Golgi apparatus | 2.4.3.6 | ST3GAL6 | -
MAR08280: type 1 galactoside alpha-(1,2)-fucosyltransferase (GDP-L-fucose) | GDP-L-fucose + lactoneotetraosylceramide => GDP + H+ + type II H glycolipid | Golgi apparatus | 2.4.1.69 | FUT1 or FUT2 | -
MAR08281: type II H glycolipid to galfuc12gal14acglcgalgluside heparan... conversion | type II H glycolipid + UDP-galactose => galfuc12gal14acglcgalgluside heparan sulfate + H+ + UDP | Golgi apparatus | 2.4.1.40 | ABO | -
MAR08284: type II H glycolipid to acgalfuc12gal14acglcgalgluside heparan... conversion | type II H glycolipid + UDP-N-acetyl-D-galactosamine => acgalfuc12gal14acglcgalgluside heparan sulfate + H+ + UDP | Golgi apparatus | 2.4.1.40 | ABO | -
MAR08285: UDP-GlcNAc:betaGal beta-1,3-N-acetylglucosaminyltransferase | acgalfuc12gal14acglcgalgluside heparan sulfate + UDP-galactose => galacgalfuc12gal14acglcgalgluside heparan sulfate + H+ + UDP | Golgi apparatus | 2.4.1.- | B3GNT3 | -
MAR08286: type 1 galactoside alpha-(1,2)-fucosyltransferase | galacgalfuc12gal14acglcgalgluside heparan sulfate + GDP-L-fucose => GDP + H+ + type III H glycolipid | Golgi apparatus | 2.4.1.69 | FUT1 or FUT2 | -
MAR08288: G00058 to G00059 conversion | type III H glycolipid + UDP-N-acetyl-D-galactosamine => H+ + type III A glycolipid + UDP | Golgi apparatus | 2.4.1.40 | ABO | -
MAR08287: alpha-(1,3)-fucosyltransferase (type II H glycolipid) | GDP-L-fucose + type II H glycolipid => GDP + H+ + Ley Glycolipid | Golgi apparatus | 2.4.1.152 | FUT9 | 10386598
MAR08322: fucosyltransferase (GDP-L-fucose) | GDP-L-fucose + lactoneotetraosylceramide => GDP + H+ + lacto-N-fucopentaosyl-III-ceramide | Golgi apparatus | 2.4.1.- | FUT9 | -
MAR08325: ST3 beta-galactoside alpha-2,3-sialyltransferase (CMP-N-acetylneuraminate) | CMP-N-acetylneuraminate + lactoneotetraosylceramide => CMP + H+ + sialyl-3-paragloboside | Golgi apparatus | 2.4.3.6 | ST3GAL6 | -
MAR08326: fucosyltransferase (GDP-L-fucose) | GDP-L-fucose + sialyl-3-paragloboside => GDP + H+ + IV3NeuAc,III3Fuc-nLc4Cer | Golgi apparatus | 2.4.1.- | FUT9 | -
MAR08327: ST8 alpha-N-acetyl-neuraminide alpha-2,8-sialyltransferase (CMP-N-acetylneuraminate) | CMP-N-acetylneuraminate + sialyl-3-paragloboside => 3,8-LD1 + CMP + H+ | Golgi apparatus | 2.4.99.- | ST8SIA5 | -